Pathway: Starch and sucrose metabolism - Bradyrhizobium sp. 62B
KEGG pathway bray00500
Organism: Bradyrhizobium sp. 62B (Prokaryotes > Bacteria > Alphaproteobacteria > Bradyrhizobium)
Derived from the reference map by orthology, which does not show that the pathway is active here.
Only part of this genome's gene assignments is listed here.
Class: Metabolism > Carbohydrate metabolism

Trehalose biosynthesis, D-glucose-1P => trehalose (module M00565, complete in this genome):
Step 1: D-Glucose 1-phosphate => ADP-glucose. ATP + D-Glucose 1-phosphate <=> Diphosphate + ADP-glucose (R00948, EC 2.7.7.27). Catalysed by glucose-1-phosphate adenylyltransferase: glgC (ML401_26285).
Step 2: ADP-glucose => Amylose. ADP-glucose + Amylose <=> ADP + Amylose (R02421, EC 2.4.1.21). Catalysed by starch synthase: glgA (ML401_09270), glgA (ML401_18570), glgA (ML401_26290).
Step 3: Amylose <=> Starch (R02110, EC 2.4.1.18). Catalysed by 1,4-alpha-glucan branching enzyme: glgB (ML401_27770).
Step 4: Starch => Maltodextrin. Starch + n H2O <=> (n+1) Maltodextrin (R11261, EC 3.2.1.68). Catalysed by isoamylase: glgX (ML401_18585), glgX (ML401_27775).
Step 5: Maltodextrin <=> 1-alpha-D-[(1->4)-alpha-D-Glucosyl](n-1)-alpha-D-glucopyranoside (R01824, EC 5.4.99.15). Catalysed by (1->4)-alpha-D-glucan 1-alpha-D-glucosylmutase: treY (ML401_27785).
Step 6: 1-alpha-D-[(1->4)-alpha-D-Glucosyl](n-1)-alpha-D-glucopyranoside => alpha,alpha-Trehalose. 1-alpha-D-[(1->4)-alpha-D-Glucosyl](n-1)-alpha-D-glucopyranoside + H2O <=> alpha,alpha-Trehalose + Maltodextrin (R11256, EC 3.2.1.141). Catalysed by maltooligosyltrehalose trehalohydrolase: treZ (ML401_18565), treZ (ML401_27780).

Further reactions:
Starch => D-Glucose 1-phosphate. Starch + Orthophosphate <=> Amylose + D-Glucose 1-phosphate (R02111, EC 2.4.1.1). Catalysed by 4-alpha-glucanotransferase: malQ (ML401_27755).
D-Glucose 1-phosphate <=> D-Glucose 6-phosphate (R08639, EC 5.4.2.2). Catalysed by phosphoglucomutase: pgm (ML401_07175).
D-Glucose => D-Glucose 6-phosphate. ATP + D-Glucose <=> ADP + D-Glucose 6-phosphate (R00299, EC 2.7.1.2). Catalysed by glucokinase: glk (ML401_15940).
alpha,alpha'-Trehalose 6-phosphate => alpha,alpha-Trehalose. alpha,alpha'-Trehalose 6-phosphate + H2O <=> alpha,alpha-Trehalose + Orthophosphate (R02778, EC 3.1.3.12). Catalysed by trehalose 6-phosphate phosphatase: otsB (ML401_01590).
alpha-Maltose 1-phosphate => Amylose. alpha-Maltose 1-phosphate + Amylose(n) <=> Orthophosphate + Amylose(n+2) (R09994, EC 2.4.99.16). Catalysed by starch synthase (maltosyl-transferring): ML401_27760.
Starch <=> Dextrin + Maltose (R02112, EC 3.2.1.1). Catalysed by maltose alpha-D-glucosyltransferase / alpha-amylase: treS (ML401_27765), ML401_33570.
Maltose <=> alpha,alpha-Trehalose (R01557, EC 5.4.99.16). Catalysed by maltose alpha-D-glucosyltransferase / alpha-amylase: treS, ML401_33570.
Maltose => D-Glucose + Amylose. Amylose + n D-Glucose <=> n Maltose (R05196, EC 2.4.1.25). Catalysed by 4-alpha-glucanotransferase: malQ.
Maltodextrin => Maltose. Maltodextrin + H2O <=> Maltose (R11262, EC 3.2.1.1). Catalysed by maltose alpha-D-glucosyltransferase / alpha-amylase: treS, ML401_33570.
D-Fructose => D-Fructose 6-phosphate. ATP + D-Fructose <=> ADP + D-Fructose 6-phosphate (R00760, EC 2.7.1.4). Catalysed by fructokinase: ML401_11505.

Modules complete in this genome:
Trehalose biosynthesis, D-glucose-1P => trehalose (M00565)
Glycogen biosynthesis, glucose-1P => glycogen/starch (M00854)
